Fatty Acid Metabolism in an organism or community that the file does not name
Subsystem of EcuniculiEcunIII-L (maureencarey/paradigm), a genome-scale metabolic model of an organism or community that the file does not name. It holds 3 reactions and 2 genes.
The model file names no subsystems; reactions are grouped by the subsystem or pathway that their identifiers have in BiGG, VMH, KEGG or MetaCyc, so a group may be only a fragment of its pathway.

1. Coniferonic acid:CoA ligase (AMP-forming) (CACOAL)
   ATP + Coniferonic acid (18:4(5Z,9Z,12Z,15Z)) + CoA → AMP + Coniferonyl-coa + H+ + Diphosphate  (cytosol)
   Genes: M970_100810-t41_1-p1 or M970_100830-t41_1-p1

2. Fatty acid  CoA ligase  tetradecenoate (FACOAL141), EC 6.2.1.3
   ATP + CoA + Tetradecenoate (n-C14:1) → AMP + Diphosphate + Tetradecenoyl-CoA (n-C14:1CoA)  (cytosol)
   Genes: M970_100810-t41_1-p1 or M970_100830-t41_1-p1

3. Pinolenic acid:CoA ligase (AMP-forming) (PACOAL)
   ATP + CoA + Pinolenic acid (18:3(5Z,9Z,12Z)) → AMP + Pinolenyl-coa + Diphosphate  (cytosol)
   Genes: M970_100810-t41_1-p1 or M970_100830-t41_1-p1